Escherichia coli (tlubitz/SBtab): Transport, extracellular
Organism: Escherichia coli
16 reactions and 13 genes.
The model file names no subsystems; reactions are grouped by the subsystem or pathway that their identifiers have in BiGG, VMH, KEGG or MetaCyc, so a group may be only a fragment of its pathway.

1. acetaldehyde reversible transport
   Acetaldehyde [extracellular] <=> Acetaldehyde [cytoplasm]
   Genes: none (spontaneous)

2. acetate reversible transport via proton symport
   Acetate [extracellular] + H [extracellular] <=> Acetate [cytoplasm] + H [cytoplasm]

3. 2-oxoglutarate reversible transport via symport
   2-Oxoglutarate [extracellular] + H [extracellular] <=> 2-Oxoglutarate [cytoplasm] + H [cytoplasm]
   Genes: kgtP

4. CO2 transporter via diffusion
   CO2 [extracellular] <=> CO2 [cytoplasm]
   Genes: none (spontaneous)

5. D-lactate transport via proton symport
   H [extracellular] + D-Lactate [extracellular] <=> H [cytoplasm] + D-Lactate [cytoplasm]
   Genes: glcA or lldP

6. ethanol reversible transport via proton symport
   Ethanol [extracellular] + H [extracellular] <=> Ethanol [cytoplasm] + H [cytoplasm]

7. Fumarate transport via proton symport (2 H)
   Fumarate [extracellular] + 2 H [extracellular] => Fumarate [cytoplasm] + 2 H [cytoplasm]
   Genes: dctA

8. H2O transport via diffusion
   H2O [extracellular] <=> H2O [cytoplasm]
   Genes: aqpZ (can also be spontaneous)

9. Malate transport via proton symport (2 H)
   2 H [extracellular] + L-Malate [extracellular] => 2 H [cytoplasm] + L-Malate [cytoplasm]
   Genes: dctA

10. ammonia reversible transport
   Ammonium [extracellular] <=> Ammonium [cytoplasm]
   Genes: amtB (can also be spontaneous)

11. o2 transport via diffusion
   O2 [extracellular] <=> O2 [cytoplasm]
   Genes: none (spontaneous)

12. phosphate reversible transport via proton symport
   H [extracellular] + Phosphate [extracellular] <=> H [cytoplasm] + Phosphate [cytoplasm]
   Genes: pitB or pitA

13. pyruvate reversible transport via proton symport
   H [extracellular] + Pyruvate [extracellular] <=> H [cytoplasm] + Pyruvate [cytoplasm]

14. Glycerol transport via channel
   Glycerol [extracellular] => Glycerol [cytoplasm]
   Genes: (glpF or spontaneous) and (ompN or phoE or ompF or ompC)

15. succinate transport via proton symport (2 H)
   2 H [extracellular] + Succinate [extracellular] => 2 H [cytoplasm] + Succinate [cytoplasm]
   Genes: dctA

16. succinate transport out via proton antiport
   H [extracellular] + Succinate [cytoplasm] => H [cytoplasm] + Succinate [extracellular]

Genes: kgtP, glcA, lldP, dctA, aqpZ, amtB, pitB, pitA, glpF, ompN, phoE, ompF, ompC